One subsystem of KBase model GCF_000022005.1, a genome-scale metabolic model of Caulobacter vibrioides NA1000: 3 reactions and 3 genes.
The model file names no subsystems; reactions are grouped by the subsystem or pathway that their identifiers have in BiGG, VMH, KEGG or MetaCyc, so a group may be only a fragment of its pathway.

- L-Alanine + H+ + Pimeloyl-CoA -> CoA + CO2 + 8-Amino-7-oxononanoate in the cytosol. 6-Carboxyhexanoyl-CoA:L-alanine C-carboxyhexanoyltransferase (decarboxylating) (EC 2.3.1.47), encoded by CCNA_01647.
- S-Adenosyl-L-methionine + 8-Amino-7-oxononanoate <-> 7-8-Diaminononanoate + S-Adenosyl-4-methylthio-2-oxobutanoate in the cytosol. S-Adenosyl-L-methionine:8-amino-7-oxononanoate aminotransferase (EC 2.6.1.62), encoded by CCNA_01648.
- ATP + CO2 + 7-8-Diaminononanoate -> ADP + Phosphate + 3 H+ + Dethiobiotin in the cytosol. 7,8-Diaminononanoate:carbon-dioxide cyclo-ligase (EC 6.3.3.3), encoded by CCNA_01646.

Genes: CCNA_01648, CCNA_01646, CCNA_01647

Subsystem: Biotin metabolism